Pathway: Biosynthesis of secondary metabolites - Brevipalpus obovatus
KEGG pathway bobo01110
Organism: Brevipalpus obovatus (Eukaryotes > Animals > other Arthropods > Chelicerates)
The steps and any description are KEGG's general ones. This genome's genes are matched to them by orthology.
Only part of this genome's gene assignments is listed here.
Class: Pathway map

Reactions
- OPC8-CoA <=> trans-2-Enoyl-OPC8-CoA. OPC8-CoA + FAD <=> trans-2-Enoyl-OPC8-CoA + FADH2 (R07888, EC 1.3.3.6). Catalysed by acyl-CoA oxidase: 141854853.
- OPC6-CoA <=> trans-2-Enoyl-OPC6-CoA. OPC6-CoA + FAD <=> trans-2-Enoyl-OPC6-CoA + FADH2 (R07892, EC 1.3.3.6). Catalysed by acyl-CoA oxidase: 141854853.
- OPC4-CoA <=> trans-2-Enoyl-OPC4-CoA. OPC4-CoA + FAD <=> trans-2-Enoyl-OPC4-CoA + FADH2 (R07896, EC 1.3.3.6). Catalysed by acyl-CoA oxidase: 141854853.
- Glycine <=> Ammonia. Glycine + Tetrahydrofolate + NAD+ <=> 5,10-Methylenetetrahydrofolate + Ammonia + CO2 + NADH + H+ (R01221, EC 1.4.1.27). Catalysed by dihydrolipoyl dehydrogenase: 141849759; glycine cleavage system T protein (aminomethyltransferase): 141857904.
- L-Methionine <=> S-Adenosyl-L-methionine. Orthophosphate + Diphosphate + S-Adenosyl-L-methionine <=> ATP + L-Methionine + H2O (R00177, EC 2.5.1.6). Catalysed by S-adenosylmethionine synthetase: Sam-S (141854658).
- Citrate <=> cis-Aconitate. Citrate <=> cis-Aconitate + H2O (R01325, EC 4.2.1.3). Catalysed by aconitate hydratase: mAcon1 (141855706), 141858226.
- cis-Aconitate <=> Isocitrate. Isocitrate <=> cis-Aconitate + H2O (R01900, EC 4.2.1.3). Catalysed by aconitate hydratase: mAcon1, 141858226.
- Isopentenyl diphosphate + Dimethylallyl diphosphate <=> Geranyl diphosphate. Dimethylallyl diphosphate + Isopentenyl diphosphate <=> Diphosphate + Geranyl diphosphate (R01658, EC 2.5.1.1). Catalysed by geranylgeranyl diphosphate synthase, type III: qm (141852659).
- Isopentenyl diphosphate + Geranyl diphosphate <=> trans,trans-Farnesyl diphosphate. Geranyl diphosphate + Isopentenyl diphosphate <=> Diphosphate + trans,trans-Farnesyl diphosphate (R02003, EC 2.5.1.10). Catalysed by geranylgeranyl diphosphate synthase, type III: qm.
- Isopentenyl diphosphate + trans,trans-Farnesyl diphosphate <=> Geranylgeranyl diphosphate. trans,trans-Farnesyl diphosphate + Isopentenyl diphosphate <=> Diphosphate + Geranylgeranyl diphosphate (R02061, EC 2.5.1.29). Catalysed by geranylgeranyl diphosphate synthase, type III: qm.
- Acetate <=> Acetyl-CoA. ATP + Acetate + CoA <=> AMP + Diphosphate + Acetyl-CoA (R00235, EC 6.2.1.1). Catalysed by acetyl-CoA synthetase: AcCoAS (141853428).
- Pyruvate <=> Phosphoenolpyruvate. ATP + Pyruvate <=> ADP + Phosphoenolpyruvate (R00200, EC 2.7.1.40). Catalysed by pyruvate kinase: 141852983.
- Pyruvate <=> Acetyl-CoA. Pyruvate + CoA + NAD+ <=> Acetyl-CoA + CO2 + NADH + H+ (R00209, EC 1.2.1.104). Catalysed by dihydrolipoyl dehydrogenase: 141849759.
- 2-Oxoglutarate <=> Succinyl-CoA. 2-Oxoglutarate + CoA + NAD+ <=> Succinyl-CoA + CO2 + NADH + H+ (R08549, EC 1.2.1.105). Catalysed by dihydrolipoyl dehydrogenase: 141849759.
- Links 1-Acylglycerol and Glycerol. 1-Acylglycerol + H2O <=> Glycerol + Fatty acid (R01351, EC 3.1.1.23). Catalysed by abhydrolase domain-containing protein 16A: 141857759.
- Phosphatidylethanolamine <=> 1,2-Diacyl-sn-glycerol. Phosphatidylethanolamine + H2O <=> 1,2-Diacyl-sn-glycerol + Ethanolamine phosphate (R02052, EC 3.1.4.62). Catalysed by sphingomyelin synthase / ceramide phosphoethanolamine synthase / phosphatidylethanolamine phospholipase C: 141854182.
- D-Glyceraldehyde 3-phosphate <=> Glycerone phosphate (R01015, EC 5.3.1.1). Catalysed by triosephosphate isomerase (TIM): Tpi (141853523).
- D-Ribose 5-phosphate <=> 5-Phospho-alpha-D-ribose 1-diphosphate. ATP + D-Ribose 5-phosphate <=> AMP + 5-Phospho-alpha-D-ribose 1-diphosphate (R01049, EC 2.7.6.1). Catalysed by ribose-phosphate pyrophosphokinase: Prps (141855726).
- 2-Oxoadipate <=> Glutaryl-CoA. 2-Oxoadipate + CoA + NAD+ <=> Glutaryl-CoA + CO2 + NADH + H+ (R01933, EC 1.2.1.-). Catalysed by dihydrolipoyl dehydrogenase: 141849759.
- (S)-Malate <=> Fumarate. (S)-Malate <=> Fumarate + H2O (R01082, EC 4.2.1.2). Catalysed by fumarate hydratase, class II: 141856592.
- D-Glucose 1-phosphate <=> alpha-D-Glucose 6-phosphate (R00959, EC 5.4.2.2). Catalysed by phosphoglucomutase: Pgm1 (141853134).
- 6-Phospho-D-gluconate <=> D-Ribulose 5-phosphate. 6-Phospho-D-gluconate + NADP+ <=> D-Ribulose 5-phosphate + CO2 + NADPH + H+ (R01528, EC 1.1.1.44). Catalysed by 6-phosphogluconate dehydrogenase: Pgd (141856537).
- 6-Phospho-D-gluconate <=> D-Ribulose 5-phosphate. 6-Phospho-D-gluconate + NAD+ <=> D-Ribulose 5-phosphate + CO2 + NADH + H+ (R10221, EC 1.1.1.343). Catalysed by 6-phosphogluconate dehydrogenase: Pgd.
- D-Glucose 1-phosphate <=> D-Glucose 6-phosphate (R08639, EC 5.4.2.2). Catalysed by phosphoglucomutase: Pgm1.
- D-Glucose 6-phosphate <=> D-Glucose. ATP + D-Glucose <=> ADP + D-Glucose 6-phosphate (R00299, EC 2.7.1.1). Catalysed by hexokinase: Hex-A (141852867).
- Succinate <=> Succinyl-CoA. GTP + Succinate + CoA <=> GDP + Orthophosphate + Succinyl-CoA (R00432, EC 6.2.1.4). Catalysed by succinyl-CoA synthetase alpha subunit: Scsalpha1 (141855257); succinyl-CoA synthetase beta subunit: ScsbetaA (141854586).
- Succinate <=> Succinyl-CoA. ITP + Succinate + CoA <=> IDP + Orthophosphate + Succinyl-CoA (R00727, EC 6.2.1.4). Catalysed by succinyl-CoA synthetase alpha subunit: Scsalpha1; succinyl-CoA synthetase beta subunit: ScsbetaA.
- Xanthosine 5'-phosphate <=> Xanthosine. Xanthosine 5'-phosphate + H2O <=> Xanthosine + Orthophosphate (R02719, EC 3.1.3.5). Catalysed by 5'-nucleotidase: 141851234.
- Butanoyl-CoA <=> Crotonoyl-CoA. Butanoyl-CoA + FAD <=> FADH2 + Crotonoyl-CoA (R01175, EC 1.3.3.6). Catalysed by acyl-CoA oxidase: 141854853.
- beta-D-Glucose <=> beta-D-Glucose 6-phosphate. ATP + beta-D-Glucose <=> ADP + beta-D-Glucose 6-phosphate (R01600, EC 2.7.1.1). Catalysed by hexokinase: Hex-A.
- alpha-D-Glucose <=> alpha-D-Glucose 6-phosphate. ATP + alpha-D-Glucose <=> ADP + alpha-D-Glucose 6-phosphate (R01786, EC 2.7.1.1). Catalysed by hexokinase: Hex-A.
- 5'-Phosphoribosyl-N-formylglycinamide <=> 2-(Formamido)-N1-(5'-phosphoribosyl)acetamidine. ATP + 5'-Phosphoribosyl-N-formylglycinamide + L-Glutamine + H2O <=> ADP + Orthophosphate + 2-(Formamido)-N1-(5'-phosphoribosyl)acetamidine + L-Glutamate (R04463, EC 6.3.5.3). Catalysed by phosphoribosylformylglycinamidine synthase: Pfas (141856131).
- D-Fructose <=> D-Fructose 6-phosphate. ATP + D-Fructose <=> ADP + D-Fructose 6-phosphate (R00760, EC 2.7.1.1). Catalysed by hexokinase: Hex-A.
- Enzyme N6-(dihydrolipoyl)lysine + NAD+ <=> Enzyme N6-(lipoyl)lysine + NADH + H+ (R07618, EC 1.8.1.4). Catalysed by dihydrolipoyl dehydrogenase: 141849759.
